One subsystem of Gut microbiome atlas model msp_0923, a genome-scale metabolic model of Veillonella seminalis (metagenomic species pangenome msp_0923): 3 reactions.
The model file names no subsystems; reactions are grouped by the subsystem or pathway that their identifiers have in BiGG, VMH, KEGG or MetaCyc, so a group may be only a fragment of its pathway.

1. rxn06926, EC 1.18.6.1
   H2O + ATP + H+ + Ethyne + Reducedferredoxin <-> ADP + Phosphate + Ethylene + Oxidizedferredoxin  (cytosol)

2. trans-3-Chloro-2-propene-1-ol:NAD+ oxidoreductase, EC 1.1.1.1
   NAD + trans-3-Chloro-2-propene-1-ol <-> NADH + H+ + 3-Chloroallyl aldehyde  (cytosol)

3. cis-3-Chloro-2-propene-1-ol:NAD+ oxidoreductase, EC 1.1.1.1
   NAD + cis-3-Chloro-2-propene-1-ol <-> NADH + H+ + cis-3-Chloroallyl aldehyde  (cytosol)

Subsystem: Chloroalkane and chloroalkene degradation